Cardiolipin Biosynthesis CL(20:2(11Z,14Z)/16:0/22:5(4Z,7Z,10Z,13Z,16Z)/20:5(5Z,8Z,11Z,14Z,17Z)) (SMP0220774)

Organism: Homo sapiens
Category: Metabolite Pathway / Metabolic

Description
Cardiolipin (CL) is an important component of the inner mitochondrial membrane where it constitutes about 20% of the total lipid composition. It is essential for the optimal function of numerous enzymes that are involved in mitochondrial energy metabolism (Wikipedia). Cardiolipin biosynthesis occurs mainly in the mitochondria, but there also exists an alternative synthesis route for CDP-diacylglycerol that takes place in the endoplasmic reticulum. This second route may supplement this pathway. All membrane-localized enzymes are coloured dark green in the image. First, dihydroxyacetone phosphate (or glycerone phosphate) from glycolysis is used by the cytosolic enzyme glycerol-3-phosphate dehydrogenase [NAD(+)] to synthesize sn-glycerol 3-phosphate. Second, the mitochondrial outer membrane enzyme glycerol-3-phosphate acyltransferase esterifies an acyl-group to the sn-1 position of sn-glycerol 3-phosphate to form 1-acyl-sn-glycerol 3-phosphate (lysophosphatidic acid or LPA). Third, the enzyme 1-acyl-sn-glycerol-3-phosphate acyltransferase converts LPA into phosphatidic acid (PA or 1,2-diacyl-sn-glycerol 3-phosphate) by esterifying an acyl-group to the sn-2 position of the glycerol backbone. PA is then transferred to the inner mitochondrial membrane to continue cardiolipin synthesis. Fourth, magnesium-dependent phosphatidate cytidylyltransferase catalyzes the conversion of PA into CDP-diacylglycerol. Fifth, CDP-diacylglycerol--glycerol-3-phosphate 3-phosphatidyltransferase synthesizes phosphatidylglycerophosphate (PGP). Sixth, phosphatidylglycerophosphatase and protein-tyrosine phosphatase dephosphorylates PGP to form phosphatidylglycerol (PG). Last, cardiolipin synthase catalyzes the synthesis of cardiolipin by transferring a phosphatidyl group from a second CDP-diacylglycerol to PG. It requires a divalent metal cation cofactor.

Reactions among these elements
1. Dihydroxyacetone phosphate + NADH => Glycerol 3-phosphate + NAD; catalyst: Glycerol-3-phosphate dehydrogenase [NAD(+)], cytoplasmic (GPD1)
2. Eicosadienoyl-CoA + Glycerol 3-phosphate => Coenzyme A + LysoPA(20:2(11Z,14Z)/0:0); catalyst: Glycerol-3-phosphate acyltransferase (GPAM)

Proteins
Glycerol-3-phosphate dehydrogenase [NAD(+)], cytoplasmic (GPD1, P21695); 1-Acyl-sn-glycerol-3-phosphate acyltransferase epsilon (AGPAT5, Q9NUQ2); Phosphatidate cytidylyltransferase 2 (CDS2, O95674); CDP-diacylglycerol--glycerol-3-phosphate 3-phosphatidyltransferase, mitochondrial (PGS1, Q32NB8); Phosphatidylglycerophosphatase and protein-tyrosine phosphatase 1 (PTPMT1, Q8WUK0); Cardiolipin synthase (CRLS1, Q9UJA2); Glycerol-3-phosphate acyltransferase

Genes in the diagram
GPAM

Metabolites
Coenzyme A; Cytidine monophosphate; Cytidine triphosphate; Dihydroxyacetone phosphate; Eicosadienoyl-CoA; Glycerol 3-phosphate; Hydrogen Ion; LysoPA(20:2(11Z,14Z)/0:0); NAD; NADH; PA(20:2(11Z,14Z)/16:0); PG(16:0/16:0); Phosphate; Pyrophosphate; Water

References
PMID 16678169, PMID 21173190, PMID 22409430, PMID 18238778, PMID 16460752, PMID 24549054, PMID 7772607, PMID 14702039, PMID 17974005